A KEGG organism pathway
Organism: Mycobacterium heckeshornense (Prokaryotes > Bacteria > Actinomycetota > Mycobacterium) (part 1 of 3)
Genes are placed on KEGG's reference pathway by orthology. The organism may not use every step.

[Reaction sequence 1]
1) beta-D-Glucose 6-phosphate <=> D-Glucono-1,5-lactone 6-phosphate. beta-D-Glucose 6-phosphate + NADP+ <=> D-Glucono-1,5-lactone 6-phosphate + NADPH + H+ (R02736, EC 1.1.1.363, 1.1.1.49). Catalysed by glucose-6-phosphate 1-dehydrogenase: zwf1 (JMUB5695_01354), zwf2 (JMUB5695_02839), zwf (JMUB5695_02880). Alternatively: beta-D-Glucose 6-phosphate + NAD+ <=> D-Glucono-1,5-lactone 6-phosphate + NADH + H+ (R10907, EC 1.1.1.363). Catalysed by glucose-6-phosphate 1-dehydrogenase: zwf1, zwf2, zwf.
2) D-Glucono-1,5-lactone 6-phosphate <=> 6-Phospho-D-gluconate. D-Glucono-1,5-lactone 6-phosphate + H2O <=> 6-Phospho-D-gluconate (R02035, EC 3.1.1.31). Catalysed by 6-phosphogluconolactonase: pgl (JMUB5695_02841).
3) 6-Phospho-D-gluconate <=> D-Ribulose 5-phosphate. 6-Phospho-D-gluconate + NADP+ <=> D-Ribulose 5-phosphate + CO2 + NADPH + H+ (R01528, EC 1.1.1.44). Catalysed by 6-phosphogluconate dehydrogenase: gnd2 (JMUB5695_01355), gnd1 (JMUB5695_02516). Alternatively: 6-Phospho-D-gluconate + NAD+ <=> D-Ribulose 5-phosphate + CO2 + NADH + H+ (R10221, EC 1.1.1.343). Catalysed by 6-phosphogluconate dehydrogenase: gnd2, gnd1.
4) D-Ribulose 5-phosphate <=> D-Xylulose 5-phosphate (R01529, EC 5.1.3.1). Catalysed by ribulose-phosphate 3-epimerase: rpe_2 (JMUB5695_02862).
5) From the product of step 3: D-Ribulose 5-phosphate <=> D-Ribose 5-phosphate. D-Ribose 5-phosphate <=> D-Ribulose 5-phosphate (R01056, EC 5.3.1.6). Catalysed by ribose 5-phosphate isomerase B: rpiB (JMUB5695_01887).
6) D-Ribose 5-phosphate + D-Xylulose 5-phosphate <=> Sedoheptulose 7-phosphate + D-Glyceraldehyde 3-phosphate. Sedoheptulose 7-phosphate + D-Glyceraldehyde 3-phosphate <=> D-Ribose 5-phosphate + D-Xylulose 5-phosphate (R01641, EC 2.2.1.1). Catalysed by transketolase: tkt_2 (JMUB5695_02837).
7) Sedoheptulose 7-phosphate + D-Glyceraldehyde 3-phosphate <=> D-Erythrose 4-phosphate + D-Fructose 6-phosphate (R08575, EC 2.2.1.2). Catalysed by transaldolase: tal (JMUB5695_02838).
8) D-Erythrose 4-phosphate + D-Xylulose 5-phosphate <=> D-Fructose 6-phosphate + D-Glyceraldehyde 3-phosphate. D-Fructose 6-phosphate + D-Glyceraldehyde 3-phosphate <=> D-Erythrose 4-phosphate + D-Xylulose 5-phosphate (R01067, EC 2.2.1.1). Catalysed by transketolase: tkt_2.
9) D-Fructose 6-phosphate <=> alpha-D-Glucose 6-phosphate. alpha-D-Glucose 6-phosphate <=> D-Fructose 6-phosphate (R13199, EC 5.3.1.9). Catalysed by glucose-6-phosphate isomerase: pgi (JMUB5695_01178).
10) alpha-D-Glucose 6-phosphate <=> beta-D-Glucose 6-phosphate (R02739, EC 5.3.1.9). Catalysed by glucose-6-phosphate isomerase: pgi.

[Reaction sequence 2 (genes listed for only part of it)]
1) trans-Cinnamate <=> cis-3-(3-Carboxyethenyl)-3,5-cyclohexadiene-1,2-diol. trans-Cinnamate + Oxygen + NADH + H+ <=> cis-3-(3-Carboxyethenyl)-3,5-cyclohexadiene-1,2-diol + NAD+ (R06783, EC 1.14.12.19). Catalysed by 3-phenylpropionate/trans-cinnamate dioxygenase ferredoxin reductase component: JMUB5695_00800, JMUB5695_02445.
2) cis-3-(3-Carboxyethenyl)-3,5-cyclohexadiene-1,2-diol <=> trans-2,3-Dihydroxycinnamate. Reaction R06785. No gene is listed for this step.
3) From the substrate of step 1: trans-Cinnamate => trans-3-Hydroxycinnamate. Reaction R06781. No gene is listed for this step.
4) trans-3-Hydroxycinnamate <=> trans-2,3-Dihydroxycinnamate. trans-3-Hydroxycinnamate + Oxygen + NADH + H+ <=> trans-2,3-Dihydroxycinnamate + H2O + NAD+ (R06787, EC 1.14.13.127). Catalysed by 3-(3-hydroxy-phenyl)propionate hydroxylase: mhpA (JMUB5695_00956).
5) trans-2,3-Dihydroxycinnamate <=> 2-Hydroxy-6-ketononatrienedioate. trans-2,3-Dihydroxycinnamate + Oxygen <=> 2-Hydroxy-6-ketononatrienedioate (R06788, EC 1.13.11.16). Catalysed by 2,3-dihydroxyphenylpropionate 1,2-dioxygenase: mhpB_1 (JMUB5695_00881), mhpB_2 (JMUB5695_00957).
6) 2-Hydroxy-6-ketononatrienedioate <=> 2-Hydroxy-2,4-pentadienoate. 2-Hydroxy-6-ketononatrienedioate + H2O <=> 2-Hydroxy-2,4-pentadienoate + Fumarate (R06789, EC 3.7.1.14). Catalysed by 2-hydroxy-6-oxonona-2,4-dienedioate hydrolase: JMUB5695_00955, JMUB5695_01012.
7) 2-Hydroxy-2,4-pentadienoate <=> 4-Hydroxy-2-oxopentanoate. 2-Hydroxy-2,4-pentadienoate + H2O <=> 4-Hydroxy-2-oxopentanoate (R02601, EC 4.2.1.80). Catalysed by 2-keto-4-pentenoate hydratase: hsaE (JMUB5695_00512).
8) 4-Hydroxy-2-oxopentanoate <=> Acetaldehyde. Acetaldehyde + Pyruvate <=> 4-Hydroxy-2-oxopentanoate (R00750, EC 4.1.3.39). Catalysed by 4-hydroxy 2-oxovalerate aldolase: JMUB5695_00514.
9) Acetaldehyde <=> Acetyl-CoA. Acetaldehyde + CoA + NAD+ <=> Acetyl-CoA + NADH + H+ (R00228, EC 1.2.1.10). Catalysed by acetaldehyde dehydrogenase: mhpF (JMUB5695_00513).

[Reaction sequence 3]
1) Sulfate <=> Adenylyl sulfate. ATP + Sulfate <=> Diphosphate + Adenylyl sulfate (R00529, EC 2.7.7.4). Catalysed by bifunctional enzyme CysN/CysC: cysN (JMUB5695_01658), JMUB5695_04303; sulfate adenylyltransferase subunit 2: JMUB5695_01657, JMUB5695_04304.
2) Adenylyl sulfate <=> 3'-Phosphoadenylyl sulfate. ATP + Adenylyl sulfate <=> ADP + 3'-Phosphoadenylyl sulfate (R00509, EC 2.7.1.25). Catalysed by bifunctional enzyme CysN/CysC: cysN, JMUB5695_04303.
3) 3'-Phosphoadenylyl sulfate <=> Sulfite. Thioredoxin + 3'-Phosphoadenylyl sulfate <=> Thioredoxin disulfide + Sulfite + Adenosine 3',5'-bisphosphate (R02021, EC 1.8.4.8). Catalysed by phosphoadenosine phosphosulfate reductase: cysH (JMUB5695_01970).
4) Sulfite <=> Hydrogen sulfide. Hydrogen sulfide + 3 NADP+ + 3 H2O <=> Sulfite + 3 NADPH + 3 H+ (R00858, EC 1.8.1.2). Catalysed by sulfite reductase (NADPH) flavoprotein alpha-component: napA (JMUB5695_04431). Alternatively: Hydrogen sulfide + 6 Oxidized ferredoxin + 3 H2O <=> Sulfite + 6 Reduced ferredoxin + 6 H+ (R00859, EC 1.8.7.1). Catalysed by sulfite reductase (ferredoxin): sir (JMUB5695_01971).

[Reaction sequence 4]
1) Nitrate <=> Nitrite. Nitrite + Acceptor + H2O <=> Nitrate + Reduced acceptor (R00798, EC 1.7.99.-). Catalysed by nitrate reductase / nitrite oxidoreductase, alpha subunit: narG_1 (JMUB5695_01411), narG_2 (JMUB5695_03476); nitrate reductase / nitrite oxidoreductase, beta subunit: narH (JMUB5695_01412), JMUB5695_03477; nitrate reductase gamma subunit: narI (JMUB5695_01414), JMUB5695_03479. Alternatively: Nitrate + Hydroquinone <=> Nitrite + Quinone + H2O (R09497, EC 1.7.5.1). Catalysed by nitrate reductase / nitrite oxidoreductase, alpha subunit: narG_1, narG_2; nitrate reductase / nitrite oxidoreductase, beta subunit: narH, JMUB5695_03477; nitrate reductase gamma subunit: narI, JMUB5695_03479.
2) Nitrite <=> Ammonia. Ammonia + 3 NAD+ + 2 H2O <=> Nitrite + 3 NADH + 3 H+ (R00787, EC 1.7.1.15). Catalysed by nitrite reductase (NADH) large subunit: nasD_2 (JMUB5695_04456); nitrite reductase (NADH) small subunit: nirD (JMUB5695_04455).

[Reaction sequence 5]
1) Acetyl-CoA <=> Acetyl phosphate. Acetyl-CoA + Orthophosphate <=> CoA + Acetyl phosphate (R00230, EC 2.3.1.8). Catalysed by phosphate acetyltransferase: pta (JMUB5695_04290).
2) Acetyl phosphate <=> Acetate. ATP + Acetate <=> ADP + Acetyl phosphate (R00315, EC 2.7.2.1). Catalysed by acetate kinase: ackA (JMUB5695_04289).

[Reaction sequence 6 (genes listed for only part of it)]
1) Acetyl-CoA <=> Pyruvate. 2 Reduced ferredoxin + Acetyl-CoA + CO2 + 2 H+ <=> 2 Oxidized ferredoxin + Pyruvate + CoA (R01196, EC 1.2.7.11). Catalysed by 2-oxoglutarate/2-oxoacid ferredoxin oxidoreductase subunit alpha: JMUB5695_01907; 2-oxoglutarate/2-oxoacid ferredoxin oxidoreductase subunit beta: korB (JMUB5695_01908).
2) Pyruvate <=> Phosphoenolpyruvate. ATP + Pyruvate + H2O <=> AMP + Phosphoenolpyruvate + Orthophosphate (R00199, EC 2.7.9.2). Catalysed by pyruvate, water dikinase: ppsA (JMUB5695_01463). Alternatively: ATP + Pyruvate + Orthophosphate <=> AMP + Phosphoenolpyruvate + Diphosphate (R00206, EC 2.7.9.1). Catalysed by pyruvate, orthophosphate dikinase: ppdK_1 (JMUB5695_00912), ppdK_2 (JMUB5695_01368).
3) Phosphoenolpyruvate <=> Oxaloacetate. Reaction R00345. No gene is listed for this step.
4) Oxaloacetate <=> (S)-Malate. (S)-Malate + NAD+ <=> Oxaloacetate + NADH + H+ (R00342, EC 1.1.1.37). Catalysed by malate dehydrogenase: mdh (JMUB5695_01614).
5) (S)-Malate <=> Fumarate. (S)-Malate <=> Fumarate + H2O (R01082, EC 4.2.1.2). Catalysed by fumarate hydratase, class II: fumC (JMUB5695_01337).
6) Fumarate <=> Succinate. Quinone + Succinate <=> Hydroquinone + Fumarate (R02164, EC 1.3.5.1). Catalysed by succinate dehydrogenase flavoprotein subunit: JMUB5695_04460; succinate dehydrogenase iron-sulfur subunit: JMUB5695_04461.
7) Succinate <=> Succinyl-CoA. ATP + Succinate + CoA <=> ADP + Orthophosphate + Succinyl-CoA (R00405, EC 6.2.1.5). Catalysed by succinyl-CoA synthetase alpha subunit: sucD (JMUB5695_01185); succinyl-CoA synthetase beta subunit: sucC (JMUB5695_01184).
8) Succinyl-CoA <=> 2-Oxoglutarate. 2 Reduced ferredoxin + Succinyl-CoA + CO2 + 2 H+ <=> 2 Oxidized ferredoxin + 2-Oxoglutarate + CoA (R01197, EC 1.2.7.11, 1.2.7.3). Catalysed by 2-oxoglutarate/2-oxoacid ferredoxin oxidoreductase subunit alpha: JMUB5695_01907; 2-oxoglutarate/2-oxoacid ferredoxin oxidoreductase subunit beta: korB.
9) 2-Oxoglutarate <=> Isocitrate. Isocitrate + NADP+ <=> 2-Oxoglutarate + CO2 + NADPH + H+ (R00267, EC 1.1.1.42). Catalysed by isocitrate dehydrogenase: icd (JMUB5695_03748).
10) Isocitrate <=> cis-Aconitate. Isocitrate <=> cis-Aconitate + H2O (R01900, EC 4.2.1.3). Catalysed by aconitate hydratase: acn (JMUB5695_02790), JMUB5695_02867.
11) cis-Aconitate <=> Citrate. Citrate <=> cis-Aconitate + H2O (R01325, EC 4.2.1.3). Catalysed by aconitate hydratase: acn, JMUB5695_02867.
12) Citrate <=> (3S)-Citryl-CoA. Reaction R01322. No gene is listed for this step.
13) (3S)-Citryl-CoA <=> Oxaloacetate + Acetyl-CoA. Reaction R00354. No gene is listed for this step.

[Reaction sequence 7 (genes listed for only part of it)]
1) CO2 + D-Ribulose 1,5-bisphosphate <=> 3-Phospho-D-glycerate. Reaction R00024. No gene is listed for this step.
2) 3-Phospho-D-glycerate <=> 3-Phospho-D-glyceroyl phosphate. ATP + 3-Phospho-D-glycerate <=> ADP + 3-Phospho-D-glyceroyl phosphate (R01512, EC 2.7.2.3). Catalysed by phosphoglycerate kinase: pgk (JMUB5695_02846).
3) 3-Phospho-D-glyceroyl phosphate <=> D-Glyceraldehyde 3-phosphate. D-Glyceraldehyde 3-phosphate + Orthophosphate + NAD+ <=> 3-Phospho-D-glyceroyl phosphate + NADH + H+ (R01061, EC 1.2.1.12). Catalysed by glyceraldehyde 3-phosphate dehydrogenase (phosphorylating): gap_2 (JMUB5695_02847).
4) D-Glyceraldehyde 3-phosphate <=> Glycerone phosphate (R01015, EC 5.3.1.1). Catalysed by triosephosphate isomerase (TIM): tpiA (JMUB5695_02845).
5) D-Glyceraldehyde 3-phosphate + Glycerone phosphate <=> D-Fructose 1,6-bisphosphate. D-Fructose 1,6-bisphosphate <=> Glycerone phosphate + D-Glyceraldehyde 3-phosphate (R01068, EC 4.1.2.13). Catalysed by fructose-bisphosphate aldolase, class II: fba (JMUB5695_04326).
6) D-Fructose 1,6-bisphosphate <=> D-Fructose 6-phosphate. D-Fructose 1,6-bisphosphate + H2O <=> D-Fructose 6-phosphate + Orthophosphate (R00762, EC 3.1.3.11). Catalysed by fructose-1,6-bisphosphatase II: glpX (JMUB5695_01338).
7) D-Fructose 6-phosphate + D-Glyceraldehyde 3-phosphate <=> D-Erythrose 4-phosphate + D-Xylulose 5-phosphate. Reaction R01067 (tkt_2), as in step 8 of reaction sequence 1.
8) D-Erythrose 4-phosphate + Glycerone phosphate <=> Sedoheptulose 1,7-bisphosphate. Sedoheptulose 1,7-bisphosphate <=> Glycerone phosphate + D-Erythrose 4-phosphate (R01829, EC 4.1.2.13). Catalysed by fructose-bisphosphate aldolase, class II: fba.
9) From the product of step 7: D-Erythrose 4-phosphate + D-Fructose 6-phosphate <=> Sedoheptulose 7-phosphate + D-Glyceraldehyde 3-phosphate. Reaction R08575 (tal), as in step 7 of reaction sequence 1.
10) From the product of step 8: Sedoheptulose 1,7-bisphosphate <=> Sedoheptulose 7-phosphate. Reaction R01845. No gene is listed for this step.
11) Sedoheptulose 7-phosphate + D-Glyceraldehyde 3-phosphate <=> D-Ribose 5-phosphate + D-Xylulose 5-phosphate. Reaction R01641 (tkt_2), as in step 6 of reaction sequence 1.
12) D-Ribose 5-phosphate <=> D-Ribulose 5-phosphate. Reaction R01056 (rpiB), as in step 5 of reaction sequence 1.
13) From the product of step 11: D-Xylulose 5-phosphate <=> D-Ribulose 5-phosphate. Reaction R01529 (rpe_2), as in step 4 of reaction sequence 1.
14) D-Ribulose 5-phosphate <=> D-Ribulose 1,5-bisphosphate. Reaction R01523. No gene is listed for this step.

[Reaction sequence 8]
1) 5-Amino-6-(1-D-ribitylamino)uracil <=> 5-Amino-5-(4-hydroxybenzyl)-6-(D-ribitylimino)-5,6-dihydrouracil. 5-Amino-6-(1-D-ribitylamino)uracil + L-Tyrosine + S-Adenosyl-L-methionine <=> 5-Amino-5-(4-hydroxybenzyl)-6-(D-ribitylimino)-5,6-dihydrouracil + Iminoglycine + L-Methionine + 5'-Deoxyadenosine (R12161, EC 2.5.1.147). Catalysed by FO synthase: fbiC (JMUB5695_01421).
2) 5-Amino-5-(4-hydroxybenzyl)-6-(D-ribitylimino)-5,6-dihydrouracil <=> 7,8-Didemethyl-8-hydroxy-5-deazariboflavin. 5-Amino-5-(4-hydroxybenzyl)-6-(D-ribitylimino)-5,6-dihydrouracil + S-Adenosyl-L-methionine <=> 7,8-Didemethyl-8-hydroxy-5-deazariboflavin + Ammonia + L-Methionine + 5'-Deoxyadenosine (R12162, EC 4.3.1.32). Catalysed by FO synthase: fbiC.
3) New starting compound: (2S)-2-Phospholactate <=> (2S)-Lactyl-2-diphospho-5'-guanosine. (2S)-2-Phospholactate + GTP <=> (2S)-Lactyl-2-diphospho-5'-guanosine + Diphosphate (R09397, EC 2.7.7.68). Catalysed by 2-phospho-L-lactate/phosphoenolpyruvate guanylyltransferase: cofC (JMUB5695_03349).
4) (2S)-Lactyl-2-diphospho-5'-guanosine + 7,8-Didemethyl-8-hydroxy-5-deazariboflavin <=> Coenzyme F420-0. 7,8-Didemethyl-8-hydroxy-5-deazariboflavin + (2S)-Lactyl-2-diphospho-5'-guanosine <=> Coenzyme F420-0 + GMP (R09398, EC 2.7.8.28). Catalysed by LPPG:FO 2-phospho-L-lactate transferase: cofD (JMUB5695_03654).
5) Coenzyme F420-0 <=> Coenzyme F420-1. Coenzyme F420-0 + GTP + L-Glutamate <=> Coenzyme F420-1 + GDP + Orthophosphate (R09399, EC 6.3.2.31). Catalysed by dehydro coenzyme F420 reductase / coenzyme F420-0:L-glutamate ligase / coenzyme F420-1:gamma-L-glutamate ligase: fbiB (JMUB5695_03655).
6) Coenzyme F420-1 <=> Coenzyme F420. Coenzyme F420-1 + GTP + L-Glutamate <=> Coenzyme F420 + GDP + Orthophosphate (R09400, EC 6.3.2.34). Catalysed by dehydro coenzyme F420 reductase / coenzyme F420-0:L-glutamate ligase / coenzyme F420-1:gamma-L-glutamate ligase: fbiB.

[Reaction sequence 9 (genes listed for only part of it)]
1) Oxaloacetate + Propanoyl-CoA <=> 2-Methylcitrate. 2-Methylcitrate + CoA <=> Propanoyl-CoA + Oxaloacetate + H2O (R00931, EC 2.3.3.5). Catalysed by 2-methylcitrate synthase: gltA2_2 (JMUB5695_01382).
2) 2-Methylcitrate <=> 2-Methyl-trans-aconitate. Reaction R11263. No gene is listed for this step.
3) 2-Methyl-trans-aconitate <=> (Z)-But-2-ene-1,2,3-tricarboxylate. Reaction R11264. No gene is listed for this step.
* Alternative to steps 2-3: 2-Methylcitrate <=> (Z)-But-2-ene-1,2,3-tricarboxylate. 2-Methylcitrate <=> (Z)-But-2-ene-1,2,3-tricarboxylate + H2O (R04424, EC 4.2.1.79). Catalysed by 2-methylcitrate dehydratase: JMUB5695_01384.
4) (Z)-But-2-ene-1,2,3-tricarboxylate <=> (2S,3R)-3-Hydroxybutane-1,2,3-tricarboxylate. (2S,3R)-3-Hydroxybutane-1,2,3-tricarboxylate <=> (Z)-But-2-ene-1,2,3-tricarboxylate + H2O (R04425, EC 4.2.1.99). Catalysed by aconitate hydratase A / 2-methylisocitrate dehydratase: acn.
5) (2S,3R)-3-Hydroxybutane-1,2,3-tricarboxylate <=> Succinate. (2S,3R)-3-Hydroxybutane-1,2,3-tricarboxylate <=> Pyruvate + Succinate (R00409, EC 4.1.3.30). Catalysed by isocitrate/methylisocitrate lyase: aceA (JMUB5695_02360), icl (JMUB5695_04195); methylisocitrate lyase: mmgF (JMUB5695_01383).
6) Succinate <=> Fumarate. Reaction R02164 (JMUB5695_04460, JMUB5695_04461), as in step 6 of reaction sequence 6.
7) Fumarate <=> (S)-Malate. Reaction R01082 (fumC), as in step 5 of reaction sequence 6.
8) (S)-Malate <=> Oxaloacetate. Reaction R00342 (mdh), as in step 4 of reaction sequence 6. Alternatively: (S)-Malate + Quinone <=> Oxaloacetate + Hydroquinone (R00361, EC 1.1.5.4). Catalysed by malate dehydrogenase (quinone): mqo (JMUB5695_03242).

[Further reactions]
* Acetyl-CoA <=> Malonyl-CoA. ATP + Acetyl-CoA + HCO3- <=> ADP + Orthophosphate + Malonyl-CoA (R00742, EC 6.4.1.2). Catalysed by acetyl-CoA carboxylase biotin carboxyl carrier protein: JMUB5695_03603; acetyl-CoA/propionyl-CoA/long-chain acyl-CoA carboxylase, biotin carboxylase, biotin carboxyl carrier protein: accA3 (JMUB5695_03691); acetyl-CoA/propionyl-CoA carboxylase carboxyl transferase subunit: accD6 (JMUB5695_02080).
* 3-Hydroxypropionyl-CoA <=> Propenoyl-CoA. 3-Hydroxypropionyl-CoA <=> Propenoyl-CoA + H2O (R03045, EC 4.2.1.17). Catalysed by enoyl-CoA hydratase: echA8_2 (JMUB5695_01309), echA14 (JMUB5695_01857), echA12 (JMUB5695_02794), JMUB5695_03415; 3-hydroxyacyl-CoA dehydrogenase / enoyl-CoA hydratase / 3-hydroxybutyryl-CoA epimerase: fadJ (JMUB5695_01071).
* Propenoyl-CoA <=> Propanoyl-CoA. Propanoyl-CoA + NADP+ <=> Propenoyl-CoA + NADPH + H+ (R00919, EC 1.3.1.-). Catalysed by acrylyl-CoA reductase (NADPH): JMUB5695_03492.
* Propanoyl-CoA <=> (S)-Methylmalonyl-CoA. ATP + Propanoyl-CoA + HCO3- <=> ADP + Orthophosphate + (S)-Methylmalonyl-CoA (R01859, EC 6.4.1.3). Catalysed by acetyl-CoA/propionyl-CoA/long-chain acyl-CoA carboxylase, biotin carboxylase, biotin carboxyl carrier protein: accA3; acetyl-CoA/propionyl-CoA carboxylase carboxyl transferase subunit: accD6; propionyl-CoA/long-chain acyl-CoA carboxylase carboxyl transferase subunit: JMUB5695_03686; acyl-CoA carboxylase epsilon subunit: JMUB5695_03687.
* (S)-Methylmalonyl-CoA <=> (R)-Methylmalonyl-CoA. (R)-Methylmalonyl-CoA <=> (S)-Methylmalonyl-CoA (R02765, EC 5.1.99.1). Catalysed by methylmalonyl-CoA/ethylmalonyl-CoA epimerase: mce (JMUB5695_01717).
* (R)-Methylmalonyl-CoA <=> Succinyl-CoA (R00833, EC 5.4.99.2). Catalysed by methylmalonyl-CoA mutase: mutB (JMUB5695_02770), mutA (JMUB5695_02771); methylmalonyl-CoA mutase, N-terminal domain: JMUB5695_00935; methylmalonyl-CoA mutase, C-terminal domain: JMUB5695_00936.
* 2-Methylfumaryl-CoA <=> 3-Methylfumaryl-CoA (R09283, EC 5.4.1.3). Catalysed by 2-methylfumaryl-CoA isomerase: JMUB5695_01748.
* Crotonoyl-CoA <=> (S)-3-Hydroxybutanoyl-CoA. (S)-3-Hydroxybutanoyl-CoA <=> Crotonoyl-CoA + H2O (R03026, EC 4.2.1.17). Catalysed by enoyl-CoA hydratase: echA8_2, echA14, echA12, JMUB5695_03415; 3-hydroxyacyl-CoA dehydrogenase / enoyl-CoA hydratase / 3-hydroxybutyryl-CoA epimerase: fadJ.
* (S)-3-Hydroxybutanoyl-CoA <=> Acetoacetyl-CoA. (S)-3-Hydroxybutanoyl-CoA + NAD+ <=> Acetoacetyl-CoA + NADH + H+ (R01975, EC 1.1.1.35). Catalysed by 3-hydroxyacyl-CoA dehydrogenase / enoyl-CoA hydratase / 3-hydroxybutyryl-CoA epimerase: fadJ.
* Acetoacetyl-CoA <=> Acetyl-CoA. 2 Acetyl-CoA <=> CoA + Acetoacetyl-CoA (R00238, EC 2.3.1.16, 2.3.1.9). Catalysed by acetyl-CoA C-acetyltransferase: JMUB5695_00480, fadA5_1 (JMUB5695_00502), ltp3 (JMUB5695_00523), JMUB5695_00612, atoB_1 (JMUB5695_00677), fadA5_2 (JMUB5695_00704), fadI (JMUB5695_00756), JMUB5695_00784, fadA_1 (JMUB5695_01070), JMUB5695_01186, fadA5_3 (JMUB5695_01251), fadA3 (JMUB5695_01312), fadA4 (JMUB5695_01718), JMUB5695_01747, JMUB5695_02447, fadA2 (JMUB5695_04463); acetyl-CoA acyltransferase: JMUB5695_00893, atoB_2 (JMUB5695_00945), JMUB5695_00996, JMUB5695_01386, ltp1 (JMUB5695_03212).
* Acetoacetyl-CoA <=> (R)-3-Hydroxybutanoyl-CoA. (R)-3-Hydroxybutanoyl-CoA + NADP+ <=> Acetoacetyl-CoA + NADPH + H+ (R01977, EC 1.1.1.36). Catalysed by acetoacetyl-CoA reductase: fabG2_1 (JMUB5695_00688).
* (2S)-Ethylmalonyl-CoA <=> (2R)-Ethylmalonyl-CoA (R09979, EC 5.1.99.1). Catalysed by methylmalonyl-CoA/ethylmalonyl-CoA epimerase: mce.
* Oxaloacetate + Acetyl-CoA <=> Citrate. Citrate + CoA <=> Acetyl-CoA + H2O + Oxaloacetate (R00351, EC 2.3.3.1, 2.3.3.5). Catalysed by citrate synthase: citA (JMUB5695_01104), gltA2_1 (JMUB5695_01106), gltA2_2.
* Isocitrate <=> Oxalosuccinate. Isocitrate + NADP+ <=> Oxalosuccinate + NADPH + H+ (R01899, EC 1.1.1.42). Catalysed by isocitrate dehydrogenase: icd.
* Oxalosuccinate <=> 2-Oxoglutarate. Oxalosuccinate <=> 2-Oxoglutarate + CO2 (R00268, EC 1.1.1.42). Catalysed by isocitrate dehydrogenase: icd.
* 2-Oxoglutarate <=> L-Glutamate. L-Glutamate + NADP+ + H2O <=> 2-Oxoglutarate + Ammonia + NADPH + H+ (R00248, EC 1.4.1.13). Catalysed by glutamate synthase (NADPH) large chain: gltB (JMUB5695_00051); glutamate synthase (NADPH) small chain: gltD (JMUB5695_00052).
* 5-Aminopentanoate <=> 5-Oxopentanoate. 5-Aminopentanoate + 2-Oxoglutarate <=> 5-Oxopentanoate + L-Glutamate (R02274, EC 2.6.1.48). Catalysed by 4-aminobutyrate aminotransferase / (S)-3-amino-2-methylpropionate transaminase / 5-aminovalerate transaminase: gabT (JMUB5695_02964).
* 5-Oxopentanoate <=> Glutarate. 5-Oxopentanoate + NAD+ + H2O <=> Glutarate + NADH + H+ (R02401, EC 1.2.1.20). Catalysed by succinate-semialdehyde dehydrogenase / glutarate-semialdehyde dehydrogenase: gabD1 (JMUB5695_04475).
* Glutaryl-CoA <=> Crotonoyl-CoA. Glutaryl-CoA + Electron-transferring flavoprotein <=> Crotonoyl-CoA + Reduced electron-transferring flavoprotein + CO2 (R02488, EC 1.3.8.6). Catalysed by glutaryl-CoA dehydrogenase: fadE7 (JMUB5695_04296).
* L-2-Aminoadipate 6-semialdehyde <=> L-2-Aminoadipate (R13037). Catalysed by L-aminoadipate-semialdehyde dehydrogenase: JMUB5695_03704.
* Glycine <=> L-Serine. 5,10-Methylenetetrahydrofolate + Glycine + H2O <=> Tetrahydrofolate + L-Serine (R00945, EC 2.1.2.1). Catalysed by glycine hydroxymethyltransferase: glyA_1 (JMUB5695_01332), glyA1 (JMUB5695_01333).
* D-Glycerate <=> 2-Phospho-D-glycerate. D-Glycerate + ATP <=> 2-Phospho-D-glycerate + ADP (R08572, EC 2.7.1.165). Catalysed by glycerate 2-kinase: JMUB5695_02150.
* 2-Phospho-D-glycerate <=> Phosphoenolpyruvate. 2-Phospho-D-glycerate <=> Phosphoenolpyruvate + H2O (R00658, EC 4.2.1.11). Catalysed by enolase 1/2/3: eno_1 (JMUB5695_01272).
* 2-(1,2-Epoxy-1,2-dihydrophenyl)acetyl-CoA <=> 2-Oxepin-2(3H)-ylideneacetyl-CoA (R09837, EC 5.3.3.18). Catalysed by 2-(1,2-epoxy-1,2-dihydrophenyl)acetyl-CoA isomerase: JMUB5695_00873, JMUB5695_01756, JMUB5695_02468, JMUB5695_02470.
* 3-Oxo-5,6-dehydrosuberyl-CoA <=> 5-Carboxy-2-pentenoyl-CoA. 3-Oxo-5,6-dehydrosuberyl-CoA + CoA <=> 5-Carboxy-2-pentenoyl-CoA + Acetyl-CoA (R09839, EC 2.3.1.223). Catalysed by 2-(1,2-epoxy-1,2-dihydrophenyl)acetyl-CoA isomerase: JMUB5695_00873, JMUB5695_01756, JMUB5695_02468, JMUB5695_02470.
* 5-Carboxy-2-pentenoyl-CoA <=> (3S)-3-Hydroxyadipyl-CoA. 5-Carboxy-2-pentenoyl-CoA + H2O <=> (3S)-3-Hydroxyadipyl-CoA (R06942, EC 4.2.1.17). Catalysed by enoyl-CoA hydratase: echA8_2, echA14, echA12, JMUB5695_03415; 3-hydroxyacyl-CoA dehydrogenase / enoyl-CoA hydratase / 3-hydroxybutyryl-CoA epimerase: fadJ.
* (3S)-3-Hydroxyadipyl-CoA <=> 3-Oxoadipyl-CoA. (3S)-3-Hydroxyadipyl-CoA + NAD+ <=> 3-Oxoadipyl-CoA + NADH + H+ (R06941, EC 1.1.1.157, 1.1.1.35). Catalysed by 3-hydroxybutyryl-CoA dehydrogenase: fadB2 (JMUB5695_04194); 3-hydroxyacyl-CoA dehydrogenase / enoyl-CoA hydratase / 3-hydroxybutyryl-CoA epimerase: fadJ.
* 3-Oxoadipyl-CoA <=> Succinyl-CoA. Succinyl-CoA + Acetyl-CoA <=> CoA + 3-Oxoadipyl-CoA (R00829, EC 2.3.1.16). Catalysed by acetyl-CoA acyltransferase: JMUB5695_00893, atoB_2, JMUB5695_00996, JMUB5695_01386, ltp1.

The pathway described above: Microbial metabolism in diverse environments - Mycobacterium heckeshornense
KEGG pathway mhek01120
Class: Pathway map
